A KEGG organism pathway
Organism: Campylobacter jejuni subsp. jejuni NCTC 11168 = ATCC 700819 (Prokaryotes > Bacteria > Campylobacterota > Campylobacter)
Projected from a reference pathway through KEGG orthologs, so not all of it need apply to this organism.

Reaction sequence 1:
1. ADP => dADP. dADP + Thioredoxin disulfide + H2O <=> Thioredoxin + ADP (R02017, EC 1.17.4.1). Catalysed by ribonucleoside-diphosphate reductase alpha chain: nrdA (Cj0024); ribonucleoside-diphosphate reductase beta chain: nrdF (Cj0231c).
2. dADP <=> dATP. ATP + dADP <=> ADP + dATP (R01137, EC 2.7.4.6). Catalysed by nucleoside-diphosphate kinase: ndk (Cj0332c).
3. New starting compound: GDP => dGDP. dGDP + Thioredoxin disulfide + H2O <=> GDP + Thioredoxin (R02019, EC 1.17.4.1). Catalysed by ribonucleoside-diphosphate reductase alpha chain: nrdA; ribonucleoside-diphosphate reductase beta chain: nrdF.
4. dGDP <=> dGTP. ATP + dGDP <=> ADP + dGTP (R01857, EC 2.7.4.6). Catalysed by nucleoside-diphosphate kinase: ndk.
5. New starting compound: CDP => dCDP. dCDP + Thioredoxin disulfide + H2O <=> Thioredoxin + CDP (R02024, EC 1.17.4.1). Catalysed by ribonucleoside-diphosphate reductase alpha chain: nrdA; ribonucleoside-diphosphate reductase beta chain: nrdF.
6. dCDP <=> dCTP. ATP + dCDP <=> ADP + dCTP (R02326, EC 2.7.4.6). Catalysed by nucleoside-diphosphate kinase: ndk.
7. New starting compound: UDP <=> dUDP. dUDP + Thioredoxin disulfide + H2O <=> Thioredoxin + UDP (R02018, EC 1.17.4.1). Catalysed by ribonucleoside-diphosphate reductase alpha chain: nrdA; ribonucleoside-diphosphate reductase beta chain: nrdF.
8. dUDP <=> dUTP. ATP + dUDP <=> ADP + dUTP (R02331, EC 2.7.4.6). Catalysed by nucleoside-diphosphate kinase: ndk.

Reaction sequence 2:
1. IMP => Xanthosine 5'-phosphate. IMP + NAD+ + H2O <=> Xanthosine 5'-phosphate + NADH + H+ (R01130, EC 1.1.1.205). Catalysed by IMP dehydrogenase: guaB (Cj1058c).
2. Xanthosine 5'-phosphate => GMP. ATP + Xanthosine 5'-phosphate + Ammonia <=> AMP + Diphosphate + GMP (R01230, EC 6.3.5.2). Catalysed by GMP synthase (glutamine-hydrolysing): guaA (Cj1248). Alternatively: ATP + Xanthosine 5'-phosphate + L-Glutamine + H2O <=> AMP + Diphosphate + GMP + L-Glutamate (R01231, EC 6.3.5.2). Catalysed by GMP synthase (glutamine-hydrolysing): guaA.
3. GMP <=> GDP. ATP + GMP <=> ADP + GDP (R00332, EC 2.7.4.8). Catalysed by guanylate kinase: gmk (Cj1177c).
4. GDP <=> GTP. ATP + GDP <=> ADP + GTP (R00330, EC 2.7.4.6). Catalysed by nucleoside-diphosphate kinase: ndk.

Reaction sequence 3:
1. UMP <=> UDP. ATP + UMP <=> ADP + UDP (R00158, EC 2.7.4.22). Catalysed by uridylate kinase: pyrH (Cj1274c).
2. UDP <=> UTP. ATP + UDP <=> ADP + UTP (R00156, EC 2.7.4.6). Catalysed by nucleoside-diphosphate kinase: ndk.
3. UTP => CTP. ATP + UTP + Ammonia <=> ADP + Orthophosphate + CTP (R00571, EC 6.3.4.2). Catalysed by CTP synthase: pyrG (Cj0027). Alternatively: ATP + UTP + L-Glutamine + H2O <=> ADP + Orthophosphate + CTP + L-Glutamate (R00573, EC 6.3.4.2). Catalysed by CTP synthase: pyrG.
4. CTP <=> CDP. ATP + CDP <=> ADP + CTP (R00570, EC 2.7.4.6). Catalysed by nucleoside-diphosphate kinase: ndk.

Reaction sequence 4:
1. IMP => N6-(1,2-Dicarboxyethyl)-AMP. GTP + IMP + L-Aspartate <=> GDP + Orthophosphate + N6-(1,2-Dicarboxyethyl)-AMP (R01135, EC 6.3.4.4). Catalysed by adenylosuccinate synthase: purA (Cj1498c).
2. N6-(1,2-Dicarboxyethyl)-AMP => AMP. N6-(1,2-Dicarboxyethyl)-AMP <=> Fumarate + AMP (R01083, EC 4.3.2.2). Catalysed by adenylosuccinate lyase: purB (Cj0023).
3. AMP <=> ADP. ATP + AMP <=> 2 ADP (R00127, EC 2.7.4.3). Catalysed by adenylate kinase: adk (Cj0639c).
4. ADP <=> ATP. ATP + NDP <=> ADP + Nucleoside triphosphate (R00331, EC 2.7.4.6). Catalysed by nucleoside-diphosphate kinase: ndk.

Reaction sequence 5 (genes listed for only part of it):
1. UDP <=> dUDP. Reaction R02018 (nrdA, nrdF), as in step 7 of reaction sequence 1.
2. dUDP <=> dUTP. Reaction R02331 (ndk), as in step 8 of reaction sequence 1.
3. dUTP => dUMP. Reaction R02100. No gene is listed for this step.
4. dUMP => dTMP. 5,10-Methylenetetrahydrofolate + dUMP + NADPH + H+ <=> Tetrahydrofolate + dTMP + NADP+ (R06613, EC 2.1.1.148). Catalysed by thymidylate synthase (FAD): thyX (Cj0026c).
5. dTMP => dTDP. ATP + dTMP <=> ADP + dTDP (R02094, EC 2.7.4.9). Catalysed by dTMP kinase: tmk (Cj0766c).
6. dTDP <=> dTTP. ATP + dTDP <=> ADP + dTTP (R02093, EC 2.7.4.6). Catalysed by nucleoside-diphosphate kinase: ndk.

Reaction sequence 6 (genes listed for only part of it):
1. AMP => IMP. Reaction R00181. No gene is listed for this step.
2. IMP => Inosine. IMP + H2O <=> Inosine + Orthophosphate (R01126, EC 3.1.3.5). Catalysed by 5'/3'-nucleotidase: surE (Cj0293).
3. From the substrate of step 1: AMP => Adenosine. AMP + H2O <=> Adenosine + Orthophosphate (R00183, EC 3.1.3.5). Catalysed by 5'/3'-nucleotidase: surE.
4. Adenosine => Inosine. Adenosine + H2O <=> Inosine + Ammonia (R01560, EC 3.5.4.4). Catalysed by purine-nucleoside/S-methyl-5'-thioadenosine phosphorylase / adenosine deaminase: Cj1217c.
5. Inosine <=> Hypoxanthine. Inosine + Orthophosphate <=> Hypoxanthine + alpha-D-Ribose 1-phosphate (R01863, EC 2.4.2.1). Catalysed by purine-nucleoside/S-methyl-5'-thioadenosine phosphorylase / adenosine deaminase: Cj1217c.
6. Hypoxanthine => Xanthine. Reaction R01768 or R01769. No gene is listed for this step.
7. Xanthine => Urate. Reaction R02103 or R02107. No gene is listed for this step.

Reaction sequence 7 (genes listed for only part of it):
1. GMP => Guanosine. GMP + H2O <=> Guanosine + Orthophosphate (R01227, EC 3.1.3.5). Catalysed by 5'/3'-nucleotidase: surE.
2. Guanosine <=> Guanine. Guanosine + Orthophosphate <=> Guanine + alpha-D-Ribose 1-phosphate (R02147, EC 2.4.2.1). Catalysed by purine-nucleoside/S-methyl-5'-thioadenosine phosphorylase / adenosine deaminase: Cj1217c.
3. Guanine => Xanthine. Reaction R01676. No gene is listed for this step.
4. Xanthine => Urate. Reaction R02103 or R02107. No gene is listed for this step.

Further reactions:
Adenine <=> AMP. AMP + Diphosphate <=> Adenine + 5-Phospho-alpha-D-ribose 1-diphosphate (R00190, EC 2.4.2.7). Catalysed by adenine phosphoribosyltransferase: apt (Cj0927).
dGMP => Deoxyguanosine. dGMP + H2O <=> Deoxyguanosine + Orthophosphate (R01968, EC 3.1.3.5). Catalysed by 5'/3'-nucleotidase: surE.
Guanine => GMP. GMP + Diphosphate <=> Guanine + 5-Phospho-alpha-D-ribose 1-diphosphate (R01229, EC 2.4.2.22). Catalysed by xanthine phosphoribosyltransferase: Cj1370.
dGMP <=> dGDP. ATP + dGMP <=> ADP + dGDP (R02090, EC 2.7.4.8). Catalysed by guanylate kinase: gmk.
Uracil => UMP. UMP + Diphosphate <=> Uracil + 5-Phospho-alpha-D-ribose 1-diphosphate (R00966, EC 2.4.2.9). Catalysed by uracil phosphoribosyltransferase: upp (Cj1286c).
UMP => Uridine. UMP + H2O <=> Uridine + Orthophosphate (R00963, EC 3.1.3.5). Catalysed by 5'/3'-nucleotidase: surE.
CMP => Cytidine. CMP + H2O <=> Cytidine + Orthophosphate (R00511, EC 3.1.3.5). Catalysed by 5'/3'-nucleotidase: surE.
dUMP => dUDP. ATP + dUMP <=> ADP + dUDP (R02098, EC 2.7.4.9). Catalysed by dTMP kinase: tmk.
dUMP => Deoxyuridine. dUMP + H2O <=> Deoxyuridine + Orthophosphate (R02102, EC 3.1.3.5). Catalysed by 5'/3'-nucleotidase: surE.
dCMP => Deoxycytidine. dCMP + H2O <=> Deoxycytidine + Orthophosphate (R01664, EC 3.1.3.5). Catalysed by 5'/3'-nucleotidase: surE.
dCTP => dUTP. dCTP + H2O <=> dUTP + Ammonia (R02325, EC 3.5.4.13). Catalysed by dCTP deaminase: dcd (Cj1292).
dTMP => Thymidine. dTMP + H2O <=> Thymidine + Orthophosphate (R01569, EC 3.1.3.5). Catalysed by 5'/3'-nucleotidase: surE.
dTTP => dTMP. dTTP + H2O <=> dTMP + Diphosphate (R11323, EC 3.6.1.-). Catalysed by nucleoside triphosphate pyrophosphatase: maf (Cj0507).
Adenosine <=> Adenine. Adenosine + Orthophosphate <=> Adenine + alpha-D-Ribose 1-phosphate (R01561, EC 2.4.2.1). Catalysed by purine-nucleoside/S-methyl-5'-thioadenosine phosphorylase / adenosine deaminase: Cj1217c.
Xanthine => Xanthosine 5'-phosphate. Xanthosine 5'-phosphate + Diphosphate <=> Xanthine + 5-Phospho-alpha-D-ribose 1-diphosphate (R02142, EC 2.4.2.22). Catalysed by xanthine phosphoribosyltransferase: Cj1370.
Xanthosine 5'-phosphate => Xanthosine. Xanthosine 5'-phosphate + H2O <=> Xanthosine + Orthophosphate (R02719, EC 3.1.3.5). Catalysed by 5'/3'-nucleotidase: surE.
UTP => UMP. UTP + H2O <=> UMP + Diphosphate (R00662, EC 3.6.1.-). Catalysed by nucleoside triphosphate pyrophosphatase: maf.
CTP => CMP. CTP + H2O <=> CMP + Diphosphate (R00515, EC 3.6.1.-). Catalysed by nucleoside triphosphate pyrophosphatase: maf.
XTP => Xanthosine 5'-phosphate. XTP + H2O <=> Xanthosine 5'-phosphate + Diphosphate (R02720, EC 3.6.1.66). Catalysed by XTP/dITP diphosphohydrolase: Cj1374c.
dIDP <=> dITP. ATP + dIDP <=> ADP + dITP (R03530, EC 2.7.4.6). Catalysed by nucleoside-diphosphate kinase: ndk.
dITP => 2'-Deoxyinosine 5'-phosphate. dITP + H2O <=> 2'-Deoxyinosine 5'-phosphate + Diphosphate (R03531, EC 3.6.1.66). Catalysed by XTP/dITP diphosphohydrolase: Cj1374c.
2'-Deoxyinosine 5'-phosphate => Deoxyinosine. 2'-Deoxyinosine 5'-phosphate + H2O <=> Deoxyinosine + Orthophosphate (R12958, EC 3.1.3.5). Catalysed by 5'/3'-nucleotidase: surE.
IDP <=> ITP. ATP + IDP <=> ADP + ITP (R00722, EC 2.7.4.6). Catalysed by nucleoside-diphosphate kinase: ndk.
dAMP <=> dADP. ATP + dAMP <=> ADP + dADP (R01547, EC 2.7.4.3). Catalysed by adenylate kinase: adk.
dAMP => Deoxyadenosine. dAMP + H2O <=> Deoxyadenosine + Orthophosphate (R02088, EC 3.1.3.5). Catalysed by 5'/3'-nucleotidase: surE.

This pathway is Nucleotide metabolism - Campylobacter jejuni subsp. jejuni NCTC 11168 = ATCC 700819.
KEGG pathway cje01232
Class: Pathway map

Modules complete in this genome:
Adenine ribonucleotide biosynthesis, IMP => ADP,ATP (M00049)
Guanine ribonucleotide biosynthesis, IMP => GDP,GTP (M00050)
Pyrimidine ribonucleotide biosynthesis, UMP => UDP/UTP,CDP/CTP (M00052)
Deoxyribonucleotide biosynthesis, ADP/GDP/CDP/UDP => dATP/dGTP/dCTP/dUTP (M00053)
